Transport, extracellular in Streptococcus pneumoniae PCS8203 (part 1 of 2)
Subsystem of AGORA2 Streptococcus pneumoniae PCS8203, a genome-scale metabolic model of Streptococcus pneumoniae PCS8203, version 2.01. It holds 129 reactions and 115 genes.

1. 4-aminobenzoic acid transport via proton symport
   4-Aminobenzoate [extracellular space] + H+ [extracellular space] -> 4-Aminobenzoate [cytosol] + H+ [cytosol]

2. Acetaldehyde Reversible Transport
   Acetaldehyde [extracellular space] <-> Acetaldehyde [cytosol]

3. N-acetylglucosamine transport via proton symport irreversible
   N-acetyl-D-glucosamine [extracellular space] + H+ [extracellular space] -> N-acetyl-D-glucosamine [cytosol] + H+ [cytosol]

4. N-Acetyl-D-glucosamine transport via PEP:Pyr PTS, EC 2.7.1.69
   N-acetyl-D-glucosamine [extracellular space] + Phosphoenolpyruvate [cytosol] -> N-acetyl-D-glucosamine 6-phosphate(2-) [cytosol] + Pyruvate [cytosol]
   Genes: Streptococcus_pneumoniae_PCS8203__.RAST.CDS.1932 and unknown gene and (Streptococcus_pneumoniae_PCS8203__.RAST.CDS.1554 or Streptococcus_pneumoniae_PCS8203__.RAST.CDS.286) and Streptococcus_pneumoniae_PCS8203__.RAST.CDS.1932

5. N-acetylneuraminic acid uptake via ABC transporter
   N-acetylneuraminate [extracellular space] + ATP [cytosol] + H2O [cytosol] -> N-acetylneuraminate [cytosol] + ADP [cytosol] + H+ [cytosol] + phosphate [cytosol]

6. acetate transporter
   Acetate [extracellular space] <-> Acetate [cytosol]

7. Adenosylcobalamin transport via ABC system
   Adenosylcobalamin [extracellular space] + ATP [cytosol] + H2O [cytosol] -> Adenosylcobalamin [cytosol] + ADP [cytosol] + H+ [cytosol] + phosphate [cytosol]

8. L-alanyl-L-aspartate transport via ABC system
   L-alanyl-L-aspartate [extracellular space] + ATP [cytosol] + H2O [cytosol] -> ADP [cytosol] + L-alanyl-L-aspartate [cytosol] + H+ [cytosol] + phosphate [cytosol]
   Genes: Streptococcus_pneumoniae_PCS8203__.RAST.CDS.1004 or Streptococcus_pneumoniae_PCS8203__.RAST.CDS.1002 or Streptococcus_pneumoniae_PCS8203__.RAST.CDS.1003 or (Streptococcus_pneumoniae_PCS8203__.RAST.CDS.1000 or Streptococcus_pneumoniae_PCS8203__.RAST.CDS.1658 or Streptococcus_pneumoniae_PCS8203__.RAST.CDS.1515 or Streptococcus_pneumoniae_PCS8203__.RAST.CDS.2081)

9. L-alanyl-L-glutamine transport via ABC system
   L-alanyl-L-glutamine [extracellular space] + ATP [cytosol] + H2O [cytosol] -> ADP [cytosol] + L-alanyl-L-glutamine [cytosol] + H+ [cytosol] + phosphate [cytosol]
   Genes: Streptococcus_pneumoniae_PCS8203__.RAST.CDS.1004 or Streptococcus_pneumoniae_PCS8203__.RAST.CDS.1002 or Streptococcus_pneumoniae_PCS8203__.RAST.CDS.1003 or (Streptococcus_pneumoniae_PCS8203__.RAST.CDS.1515 or Streptococcus_pneumoniae_PCS8203__.RAST.CDS.1658 or Streptococcus_pneumoniae_PCS8203__.RAST.CDS.1000 or Streptococcus_pneumoniae_PCS8203__.RAST.CDS.2081)

10. L-alanyl-L-glutamate transport via ABC system
   L-alanyl-L-glutamate [extracellular space] + ATP [cytosol] + H2O [cytosol] -> ADP [cytosol] + L-alanyl-L-glutamate [cytosol] + H+ [cytosol] + phosphate [cytosol]
   Genes: Streptococcus_pneumoniae_PCS8203__.RAST.CDS.1004 or Streptococcus_pneumoniae_PCS8203__.RAST.CDS.1002 or Streptococcus_pneumoniae_PCS8203__.RAST.CDS.1003 or (Streptococcus_pneumoniae_PCS8203__.RAST.CDS.1000 or Streptococcus_pneumoniae_PCS8203__.RAST.CDS.1515 or Streptococcus_pneumoniae_PCS8203__.RAST.CDS.1658 or Streptococcus_pneumoniae_PCS8203__.RAST.CDS.2081)

11. L-alanylglycine transport via ABC system
   L-alanylglycine [extracellular space] + ATP [cytosol] + H2O [cytosol] -> ADP [cytosol] + L-alanylglycine [cytosol] + H+ [cytosol] + phosphate [cytosol]
   Genes: Streptococcus_pneumoniae_PCS8203__.RAST.CDS.1004 or Streptococcus_pneumoniae_PCS8203__.RAST.CDS.1002 or Streptococcus_pneumoniae_PCS8203__.RAST.CDS.1003 or (Streptococcus_pneumoniae_PCS8203__.RAST.CDS.2081 or Streptococcus_pneumoniae_PCS8203__.RAST.CDS.1515 or Streptococcus_pneumoniae_PCS8203__.RAST.CDS.1658 or Streptococcus_pneumoniae_PCS8203__.RAST.CDS.1000)

12. L-alanyl-L-histidine transport via ABC system
   L-alanyl-L-histidine [extracellular space] + ATP [cytosol] + H2O [cytosol] -> ADP [cytosol] + L-alanyl-L-histidine [cytosol] + H+ [cytosol] + phosphate [cytosol]
   Genes: Streptococcus_pneumoniae_PCS8203__.RAST.CDS.1004 or Streptococcus_pneumoniae_PCS8203__.RAST.CDS.1002 or Streptococcus_pneumoniae_PCS8203__.RAST.CDS.1003 or (Streptococcus_pneumoniae_PCS8203__.RAST.CDS.2081 or Streptococcus_pneumoniae_PCS8203__.RAST.CDS.1000 or Streptococcus_pneumoniae_PCS8203__.RAST.CDS.1515 or Streptococcus_pneumoniae_PCS8203__.RAST.CDS.1658)

13. L-alanyl-L-leucine transport via ABC system
   L-alanyl-L-leucine [extracellular space] + ATP [cytosol] + H2O [cytosol] -> ADP [cytosol] + L-alanyl-L-leucine [cytosol] + H+ [cytosol] + phosphate [cytosol]
   Genes: Streptococcus_pneumoniae_PCS8203__.RAST.CDS.1004 or Streptococcus_pneumoniae_PCS8203__.RAST.CDS.1002 or Streptococcus_pneumoniae_PCS8203__.RAST.CDS.1003 or (Streptococcus_pneumoniae_PCS8203__.RAST.CDS.2081 or Streptococcus_pneumoniae_PCS8203__.RAST.CDS.1515 or Streptococcus_pneumoniae_PCS8203__.RAST.CDS.1658 or Streptococcus_pneumoniae_PCS8203__.RAST.CDS.1000)

14. L-alanyl-L-threonine transport via ABC system
   L-alanyl-L-threonine [extracellular space] + ATP [cytosol] + H2O [cytosol] -> ADP [cytosol] + L-alanyl-L-threonine [cytosol] + H+ [cytosol] + phosphate [cytosol]
   Genes: Streptococcus_pneumoniae_PCS8203__.RAST.CDS.1004 or Streptococcus_pneumoniae_PCS8203__.RAST.CDS.1002 or Streptococcus_pneumoniae_PCS8203__.RAST.CDS.1003 or (Streptococcus_pneumoniae_PCS8203__.RAST.CDS.1658 or Streptococcus_pneumoniae_PCS8203__.RAST.CDS.1515 or Streptococcus_pneumoniae_PCS8203__.RAST.CDS.1000 or Streptococcus_pneumoniae_PCS8203__.RAST.CDS.2081)

15. L-Alanine Reversible Transport via Proton Symport
   L-alanine [extracellular space] + H+ [extracellular space] <-> L-alanine [cytosol] + H+ [cytosol]

16. arbutin transport via PEP:Pyr PTS
   Arbutin [extracellular space] + Phosphoenolpyruvate [cytosol] -> Arbutin 6-phosphate [cytosol] + Pyruvate [cytosol]
   Genes: Streptococcus_pneumoniae_PCS8203__.RAST.CDS.1383 and Streptococcus_pneumoniae_PCS8203__.RAST.CDS.1383 and Streptococcus_pneumoniae_PCS8203__.RAST.CDS.1383 and unknown gene and (Streptococcus_pneumoniae_PCS8203__.RAST.CDS.1554 or Streptococcus_pneumoniae_PCS8203__.RAST.CDS.286)

17. L-arabinose transport via ABC system, EC 3.6.3.17
   L-arabinose [extracellular space] + ATP [cytosol] + H2O [cytosol] -> ADP [cytosol] + L-arabinose [cytosol] + H+ [cytosol] + phosphate [cytosol]
   Genes: ((Streptococcus_pneumoniae_PCS8203__.RAST.CDS.995 or Streptococcus_pneumoniae_PCS8203__.RAST.CDS.1354 or Streptococcus_pneumoniae_PCS8203__.RAST.CDS.419) and (Streptococcus_pneumoniae_PCS8203__.RAST.CDS.420 or Streptococcus_pneumoniae_PCS8203__.RAST.CDS.915 or Streptococcus_pneumoniae_PCS8203__.RAST.CDS.189 or Streptococcus_pneumoniae_PCS8203__.RAST.CDS.994) and (Streptococcus_pneumoniae_PCS8203__.RAST.CDS.993 or Streptococcus_pneumoniae_PCS8203__.RAST.CDS.916)) or Streptococcus_pneumoniae_PCS8203__.RAST.CDS.841

18. L arginine transport in via proton symport
   L-arginine [extracellular space] + H+ [extracellular space] -> L-arginine [cytosol] + H+ [cytosol]

19. Y+Lat2 Utilized Transport
   L-arginine [extracellular space] + Ornithine [cytosol] <-> L-arginine [cytosol] + Ornithine [extracellular space]
   Genes: Streptococcus_pneumoniae_PCS8203__.RAST.CDS.29

20. L-asparagine reversible transport via proton symport
   L-asparagine [extracellular space] + H+ [extracellular space] <-> L-asparagine [cytosol] + H+ [cytosol]

21. L-aspartate reversible transport via proton symport
   L-aspartate [extracellular space] + H+ [extracellular space] <-> L-aspartate [cytosol] + H+ [cytosol]

22. Biotin transport via ABC system
   ATP [cytosol] + Biotin [extracellular space] + H2O [cytosol] -> ADP [cytosol] + Biotin [cytosol] + H+ [cytosol] + phosphate [cytosol]
   Genes: Streptococcus_pneumoniae_PCS8203__.RAST.CDS.1237 or Streptococcus_pneumoniae_PCS8203__.RAST.CDS.560 or Streptococcus_pneumoniae_PCS8203__.RAST.CDS.1496 or Streptococcus_pneumoniae_PCS8203__.RAST.CDS.368 or Streptococcus_pneumoniae_PCS8203__.RAST.CDS.176

23. Calcium transport via proton antiport, irreversible
   calcium(2+) [extracellular space] + H+ [cytosol] -> calcium(2+) [cytosol] + H+ [extracellular space]

24. cadmium transport out via ABC system, EC 3.6.3.3, 3.6.3.46
   ATP [cytosol] + Cadmium [cytosol] + H2O [cytosol] -> ADP [cytosol] + Cadmium [extracellular space] + H+ [cytosol] + phosphate [cytosol]
   Genes: Streptococcus_pneumoniae_PCS8203__.RAST.CDS.84 or Streptococcus_pneumoniae_PCS8203__.RAST.CDS.1867

25. cadmium transport out via antiport, reversible
   Cadmium [cytosol] + H+ [extracellular space] + potassium [extracellular space] <-> Cadmium [extracellular space] + H+ [cytosol] + potassium [cytosol]
   Genes: Streptococcus_pneumoniae_PCS8203__.RAST.CDS.788

26. potassium transport via uniport reversible (facilitated diffusion)
   potassium [extracellular space] <-> potassium [cytosol]

27. potassium proton antiporter irreversible
   H+ [extracellular space] + potassium [cytosol] -> H+ [cytosol] + potassium [extracellular space]
   Genes: (Streptococcus_pneumoniae_PCS8203__.RAST.CDS.1480 or Streptococcus_pneumoniae_PCS8203__.RAST.CDS.177) or (Streptococcus_pneumoniae_PCS8203__.RAST.CDS.178 or Streptococcus_pneumoniae_PCS8203__.RAST.CDS.1479)

28. Zinc transport out via antiport
   H+ [extracellular space] + potassium [extracellular space] + Zinc [cytosol] <-> H+ [cytosol] + potassium [cytosol] + Zinc [extracellular space]
   Genes: Streptococcus_pneumoniae_PCS8203__.RAST.CDS.788

29. zinc transport via ABC system, EC 3.6.3.5
   ATP [cytosol] + H2O [cytosol] + Zinc [extracellular space] -> ADP [cytosol] + H+ [cytosol] + phosphate [cytosol] + Zinc [cytosol]
   Genes: unknown gene and Streptococcus_pneumoniae_PCS8203__.RAST.CDS.9 and Streptococcus_pneumoniae_PCS8203__.RAST.CDS.10

30. cellobiose transport via PEPPyr PTS
   cellobiose [extracellular space] + Phosphoenolpyruvate [cytosol] -> 6-Phospho-beta-D-glucosyl-(1,4)-D-glucose [cytosol] + Pyruvate [cytosol]
   Genes: ((Streptococcus_pneumoniae_PCS8203__.RAST.CDS.1485 or Streptococcus_pneumoniae_PCS8203__.RAST.CDS.928 or Streptococcus_pneumoniae_PCS8203__.RAST.CDS.746 or Streptococcus_pneumoniae_PCS8203__.RAST.CDS.933 or Streptococcus_pneumoniae_PCS8203__.RAST.CDS.1264 or Streptococcus_pneumoniae_PCS8203__.RAST.CDS.681) and (Streptococcus_pneumoniae_PCS8203__.RAST.CDS.679 or Streptococcus_pneumoniae_PCS8203__.RAST.CDS.929 or Streptococcus_pneumoniae_PCS8203__.RAST.CDS.744 or Streptococcus_pneumoniae_PCS8203__.RAST.CDS.1266)) or (Streptococcus_pneumoniae_PCS8203__.RAST.CDS.1268 or Streptococcus_pneumoniae_PCS8203__.RAST.CDS.745 or Streptococcus_pneumoniae_PCS8203__.RAST.CDS.930 or Streptococcus_pneumoniae_PCS8203__.RAST.CDS.680)

31. L-cysteinylglycine transport via ABC system
   ATP [cytosol] + L-cysteinylglycine [extracellular space] + H2O [cytosol] -> ADP [cytosol] + L-cysteinylglycine [cytosol] + H+ [cytosol] + phosphate [cytosol]
   Genes: Streptococcus_pneumoniae_PCS8203__.RAST.CDS.1004 or Streptococcus_pneumoniae_PCS8203__.RAST.CDS.1002 or Streptococcus_pneumoniae_PCS8203__.RAST.CDS.1003 or (Streptococcus_pneumoniae_PCS8203__.RAST.CDS.2081 or Streptococcus_pneumoniae_PCS8203__.RAST.CDS.1658 or Streptococcus_pneumoniae_PCS8203__.RAST.CDS.1515 or Streptococcus_pneumoniae_PCS8203__.RAST.CDS.1000)

32. CO2 Transporter via Diffusion
   CO2 [extracellular space] <-> CO2 [cytosol]

33. cobalt transport in/out via permease (no H+)
   Co2+ [cytosol] <-> Co2+ [extracellular space]
   Genes: Streptococcus_pneumoniae_PCS8203__.RAST.CDS.1998 or Streptococcus_pneumoniae_PCS8203__.RAST.CDS.2218

34. L-cysteine transport via ABC system, EC 3.6.3.21
   ATP [cytosol] + L-cysteine [extracellular space] + H2O [cytosol] -> ADP [cytosol] + L-cysteine [cytosol] + H+ [cytosol] + phosphate [cytosol]
   Genes: Streptococcus_pneumoniae_PCS8203__.RAST.CDS.256 or Streptococcus_pneumoniae_PCS8203__.RAST.CDS.254 or Streptococcus_pneumoniae_PCS8203__.RAST.CDS.1757

35. M-diaminopimelic acid ABC transport
   meso-2,6-Diaminoheptanedioate [extracellular space] + ATP [cytosol] + H2O [cytosol] -> meso-2,6-Diaminoheptanedioate [cytosol] + ADP [cytosol] + H+ [cytosol] + phosphate [cytosol]

36. ethanol reversible transport via proton symport
   Ethanol [extracellular space] + H+ [extracellular space] <-> Ethanol [cytosol] + H+ [cytosol]

37. iron (II) transport via ABC system
   ATP [cytosol] + Fe2+ [extracellular space] + H2O [cytosol] -> ADP [cytosol] + Fe2+ [cytosol] + H+ [cytosol] + phosphate [cytosol]

38. iron (III) transport via ABC system, EC 3.6.3.30
   ATP [cytosol] + Fe3+ [extracellular space] + H2O [cytosol] -> ADP [cytosol] + Fe3+ [cytosol] + H+ [cytosol] + phosphate [cytosol]

39. Folate Transport via Proton Symport
   Folate [extracellular space] + H+ [extracellular space] <-> Folate [cytosol] + H+ [cytosol]

40. formate transport via diffusion
   Formate [extracellular space] <-> Formate [cytosol]

41. D-fructose transport via PEP:Pyr PTS
   D-Fructose [extracellular space] + Phosphoenolpyruvate [cytosol] -> D-Fructose 1-phosphate [cytosol] + Pyruvate [cytosol]
   Genes: Streptococcus_pneumoniae_PCS8203__.RAST.CDS.2063 and Streptococcus_pneumoniae_PCS8203__.RAST.CDS.2063 and unknown gene and Streptococcus_pneumoniae_PCS8203__.RAST.CDS.2063 and (Streptococcus_pneumoniae_PCS8203__.RAST.CDS.286 or Streptococcus_pneumoniae_PCS8203__.RAST.CDS.1554)

42. Transport of D-Fructose via Uniport
   D-Fructose [extracellular space] <-> D-Fructose [cytosol]

43. Galactitol transport via PEP:Pyr PTS
   galactitol [extracellular space] + Phosphoenolpyruvate [cytosol] -> Galactitol 1-phosphate [cytosol] + Pyruvate [cytosol]
   Genes: unknown gene and (Streptococcus_pneumoniae_PCS8203__.RAST.CDS.286 or Streptococcus_pneumoniae_PCS8203__.RAST.CDS.1554) and unknown genes

44. D-galactose transport via ABC system, EC 3.6.3.17
   ATP [cytosol] + D-Galactose [extracellular space] + H2O [cytosol] -> ADP [cytosol] + D-Galactose [cytosol] + H+ [cytosol] + phosphate [cytosol]

45. D-glucosamine transport via PEP:Pyr PTS
   D-Glucosamine [extracellular space] + Phosphoenolpyruvate [cytosol] -> D-Glucosamine 6-phosphate [cytosol] + Pyruvate [cytosol]
   Genes: unknown gene and (Streptococcus_pneumoniae_PCS8203__.RAST.CDS.1554 or Streptococcus_pneumoniae_PCS8203__.RAST.CDS.286)

46. glucuronate transport in via proton symport
   D-glucuronate [extracellular space] + H+ [extracellular space] <-> D-glucuronate [cytosol] + H+ [cytosol]

47. D-glucose transport via ABC system, EC 3.6.3.17
   ATP [cytosol] + D-glucose [extracellular space] + H2O [cytosol] -> ADP [cytosol] + D-glucose [cytosol] + H+ [cytosol] + phosphate [cytosol]
   Genes: ((Streptococcus_pneumoniae_PCS8203__.RAST.CDS.994 or Streptococcus_pneumoniae_PCS8203__.RAST.CDS.189 or Streptococcus_pneumoniae_PCS8203__.RAST.CDS.420 or Streptococcus_pneumoniae_PCS8203__.RAST.CDS.915) and (Streptococcus_pneumoniae_PCS8203__.RAST.CDS.993 or Streptococcus_pneumoniae_PCS8203__.RAST.CDS.916) and (Streptococcus_pneumoniae_PCS8203__.RAST.CDS.1354 or Streptococcus_pneumoniae_PCS8203__.RAST.CDS.995 or Streptococcus_pneumoniae_PCS8203__.RAST.CDS.419)) or Streptococcus_pneumoniae_PCS8203__.RAST.CDS.841

48. D-glucose transport via PEP:Pyr PTS
   D-glucose [extracellular space] + Phosphoenolpyruvate [cytosol] -> D-Glucose 6-phosphate [cytosol] + Pyruvate [cytosol]
   Genes: unknown genes and (Streptococcus_pneumoniae_PCS8203__.RAST.CDS.286 or Streptococcus_pneumoniae_PCS8203__.RAST.CDS.1554) and unknown genes or (Streptococcus_pneumoniae_PCS8203__.RAST.CDS.1327 and Streptococcus_pneumoniae_PCS8203__.RAST.CDS.1327)

49. L-glutamine transport via ABC system, EC 3.6.3.21
   ATP [cytosol] + L-glutamine [extracellular space] + H2O [cytosol] -> ADP [cytosol] + L-glutamine [cytosol] + H+ [cytosol] + phosphate [cytosol]
   Genes: Streptococcus_pneumoniae_PCS8203__.RAST.CDS.344 and Streptococcus_pneumoniae_PCS8203__.RAST.CDS.344 and (Streptococcus_pneumoniae_PCS8203__.RAST.CDS.345 or Streptococcus_pneumoniae_PCS8203__.RAST.CDS.595)

50. L-glutamate transport via proton symport, reversible
   L-glutamate [extracellular space] + H+ [extracellular space] <-> L-glutamate [cytosol] + H+ [cytosol]

51. Glycyl-L-asparagine transport via ABC system
   ATP [cytosol] + Glycyl-L-asparagine [extracellular space] + H2O [cytosol] -> ADP [cytosol] + Glycyl-L-asparagine [cytosol] + H+ [cytosol] + phosphate [cytosol]
   Genes: Streptococcus_pneumoniae_PCS8203__.RAST.CDS.1004 or Streptococcus_pneumoniae_PCS8203__.RAST.CDS.1002 or Streptococcus_pneumoniae_PCS8203__.RAST.CDS.1003 or (Streptococcus_pneumoniae_PCS8203__.RAST.CDS.1000 or Streptococcus_pneumoniae_PCS8203__.RAST.CDS.1658 or Streptococcus_pneumoniae_PCS8203__.RAST.CDS.1515 or Streptococcus_pneumoniae_PCS8203__.RAST.CDS.2081)

52. Glycyl-L-aspartate transport via ABC system
   ATP [cytosol] + Glycyl-L-aspartate [extracellular space] + H2O [cytosol] -> ADP [cytosol] + Glycyl-L-aspartate [cytosol] + H+ [cytosol] + phosphate [cytosol]
   Genes: Streptococcus_pneumoniae_PCS8203__.RAST.CDS.1004 or Streptococcus_pneumoniae_PCS8203__.RAST.CDS.1002 or Streptococcus_pneumoniae_PCS8203__.RAST.CDS.1003 or (Streptococcus_pneumoniae_PCS8203__.RAST.CDS.2081 or Streptococcus_pneumoniae_PCS8203__.RAST.CDS.1515 or Streptococcus_pneumoniae_PCS8203__.RAST.CDS.1658 or Streptococcus_pneumoniae_PCS8203__.RAST.CDS.1000)

53. Glycine betaine transport via ABC system
   ATP [cytosol] + glycine betaine [extracellular space] + H2O [cytosol] -> ADP [cytosol] + glycine betaine [cytosol] + H+ [cytosol] + phosphate [cytosol]
   Genes: Streptococcus_pneumoniae_PCS8203__.RAST.CDS.793 or Streptococcus_pneumoniae_PCS8203__.RAST.CDS.792

54. Gly-Cys ABC transporter
   ATP [cytosol] + Gly-Cys [extracellular space] + H2O [cytosol] -> ADP [cytosol] + Gly-Cys [cytosol] + H+ [cytosol] + phosphate [cytosol]
   Genes: Streptococcus_pneumoniae_PCS8203__.RAST.CDS.1004 or Streptococcus_pneumoniae_PCS8203__.RAST.CDS.1002 or Streptococcus_pneumoniae_PCS8203__.RAST.CDS.1003 or (Streptococcus_pneumoniae_PCS8203__.RAST.CDS.2081 or Streptococcus_pneumoniae_PCS8203__.RAST.CDS.1658 or Streptococcus_pneumoniae_PCS8203__.RAST.CDS.1515 or Streptococcus_pneumoniae_PCS8203__.RAST.CDS.1000)

55. Glycerol Transport via Channel
   Glycerol [cytosol] <-> Glycerol [extracellular space]
   Genes: Streptococcus_pneumoniae_PCS8203__.RAST.CDS.1679

56. Glycyl-L-glutamine transport via ABC system
   ATP [cytosol] + Glycyl-L-glutamine [extracellular space] + H2O [cytosol] -> ADP [cytosol] + Glycyl-L-glutamine [cytosol] + H+ [cytosol] + phosphate [cytosol]
   Genes: Streptococcus_pneumoniae_PCS8203__.RAST.CDS.1004 or Streptococcus_pneumoniae_PCS8203__.RAST.CDS.1002 or Streptococcus_pneumoniae_PCS8203__.RAST.CDS.1003 or (Streptococcus_pneumoniae_PCS8203__.RAST.CDS.2081 or Streptococcus_pneumoniae_PCS8203__.RAST.CDS.1000 or Streptococcus_pneumoniae_PCS8203__.RAST.CDS.1658 or Streptococcus_pneumoniae_PCS8203__.RAST.CDS.1515)

57. Glycyl-L-glutamate transport via ABC system
   ATP [cytosol] + Glycyl-L-glutamate [extracellular space] + H2O [cytosol] -> ADP [cytosol] + Glycyl-L-glutamate [cytosol] + H+ [cytosol] + phosphate [cytosol]
   Genes: Streptococcus_pneumoniae_PCS8203__.RAST.CDS.1004 or Streptococcus_pneumoniae_PCS8203__.RAST.CDS.1002 or Streptococcus_pneumoniae_PCS8203__.RAST.CDS.1003 or (Streptococcus_pneumoniae_PCS8203__.RAST.CDS.2081 or Streptococcus_pneumoniae_PCS8203__.RAST.CDS.1515 or Streptococcus_pneumoniae_PCS8203__.RAST.CDS.1658 or Streptococcus_pneumoniae_PCS8203__.RAST.CDS.1000)

58. Transport of Glycylleucine by the Apical Pept1 Amino Acid Transporters
   Glycylleucine [extracellular space] + H+ [extracellular space] -> Glycylleucine [cytosol] + H+ [cytosol]
   Genes: Streptococcus_pneumoniae_PCS8203__.RAST.CDS.1004 or Streptococcus_pneumoniae_PCS8203__.RAST.CDS.1002 or Streptococcus_pneumoniae_PCS8203__.RAST.CDS.1003 or (Streptococcus_pneumoniae_PCS8203__.RAST.CDS.2081 or Streptococcus_pneumoniae_PCS8203__.RAST.CDS.1000 or Streptococcus_pneumoniae_PCS8203__.RAST.CDS.1658 or Streptococcus_pneumoniae_PCS8203__.RAST.CDS.1515)

59. Glycyl-L-methionine transport via ABC system
   ATP [cytosol] + Glycyl-L-methionine [extracellular space] + H2O [cytosol] -> ADP [cytosol] + Glycyl-L-methionine [cytosol] + H+ [cytosol] + phosphate [cytosol]
   Genes: Streptococcus_pneumoniae_PCS8203__.RAST.CDS.1004 or Streptococcus_pneumoniae_PCS8203__.RAST.CDS.1002 or Streptococcus_pneumoniae_PCS8203__.RAST.CDS.1003 or (Streptococcus_pneumoniae_PCS8203__.RAST.CDS.2081 or Streptococcus_pneumoniae_PCS8203__.RAST.CDS.1515 or Streptococcus_pneumoniae_PCS8203__.RAST.CDS.1658 or Streptococcus_pneumoniae_PCS8203__.RAST.CDS.1000)